Diaphorobacter-nitroreducens (paromita98/RECONSTRUCTION-OF-GENOME-SCALE-METABOLIC-MODEL): 4-methylphenyl adenosylcobamide biosynthesis from adenosylcobinamide-GDP
Organism: Diaphorobacter nitroreducens
4 reactions.

- H2O + alpha-Ribazole 5'-phosphate → Phosphate + alpha-Ribazole in the cytosol. alpha-ribazole 5-phosphate phosphatase (EC 3.1.3.73), no gene assigned.
- alpha-Ribazole + Adenosylcobinamide-GDP ⇌ H+ + GMP + Calomide in the cytosol. Adenosylcobalamin 5'-phosphate synthase (EC 2.7.8.26), no gene assigned.
- Adenosylcobinamide-GDP + N1-(5-Phospho-alpha-D-ribosyl)-5-hydroxybenzimidazole → H+ + GMP + Coalpha-[alpha-(5-hydroxybenzimidazolyl)]-Cobeta-adenosylcobamide 5'-phosphate in the cytosol. adenosylcobinamide-GDP ribazoletransferase (EC 2.7.8.26), no gene assigned.
- H2O + Coalpha-[alpha-(5-hydroxybenzimidazolyl)]-Cobeta-adenosylcobamide 5'-phosphate → Phosphate + Coalpha-[alpha-(5-hydroxybenzimidazolyl)]-Cobeta-adenosylcobamide in the cytosol. adenosylcobalamin/?-ribazole phosphatase (EC 3.1.3.73), no gene assigned.